A KEGG organism pathway
Organism: Lysinibacillus sp. SGAir0095 (Prokaryotes > Bacteria > Bacilli > Lysinibacillus)
The steps and any description are KEGG's general ones. This genome's genes are matched to them by orthology.

Reaction sequence 1 (genes listed for only part of it):
(1) D-Glucose 1-phosphate => dTDP-glucose. dTTP + D-Glucose 1-phosphate <=> Diphosphate + dTDP-glucose (R02328, EC 2.7.7.24). Catalysed by glucose-1-phosphate thymidylyltransferase: rfbA (C1N55_04670).
(2) dTDP-glucose => dTDP-4-oxo-6-deoxy-D-glucose. dTDP-glucose <=> dTDP-4-oxo-6-deoxy-D-glucose + H2O (R06513, EC 4.2.1.46). Catalysed by dTDP-glucose 4,6-dehydratase: rfbB (C1N55_04690).
(3) dTDP-4-oxo-6-deoxy-D-glucose => dTDP-4-dehydro-beta-L-rhamnose. Reaction R06514. No gene is listed for this step.
(4) dTDP-4-dehydro-beta-L-rhamnose => dTDP-L-rhamnose. Reaction R02777. No gene is listed for this step.

Further reactions:
  D-Glucose 1-phosphate <=> D-Glucose 6-phosphate (R08639, EC 5.4.2.2). Catalysed by phosphoglucomutase: C1N55_06765.
  1D-myo-Inositol 3-phosphate => myo-Inositol. 1D-myo-Inositol 3-phosphate + H2O <=> myo-Inositol + Orthophosphate (R01187, EC 3.1.3.25). Catalysed by myo-inositol-1(or 4)-monophosphatase: C1N55_05550.

Compounds on the reference map, across all species:
D-Glucose; D-Glucose 6-phosphate; D-Glucose 1-phosphate; myo-Inositol; Streptomycin; dTDP-4-dehydro-beta-L-rhamnose; 2,4,6/3,5-Pentahydroxycyclohexanone; dTDP-glucose; Streptidine 6-phosphate; Streptomycin 6-phosphate; 1-Amino-1-deoxy-scyllo-inositol; Dihydrostreptomycin 6-phosphate; 1-Amino-1-deoxy-scyllo-inositol 4-phosphate; 1-Guanidino-1-deoxy-scyllo-inositol 4-phosphate; 1D-1-Guanidino-3-amino-1,3-dideoxy-scyllo-inositol; dTDP-L-rhamnose; dTDP-L-dihydrostreptose; 1D-myo-Inositol 3-phosphate; 1-Guanidino-1-deoxy-scyllo-inositol; 1D-1-Guanidino-1-deoxy-3-dehydro-scyllo-inositol; O-(1->4)-alpha-L-Dihydrostreptosyl-streptidine 6-phosphate; NDP-N-methyl-L-glucosamine; N1-Amidinostreptamine 6-phosphate; dTDP-4-oxo-6-deoxy-D-glucose

Name of this pathway: Streptomycin biosynthesis - Lysinibacillus sp. SGAir0095
KEGG pathway lyg00521
Class: Metabolism > Biosynthesis of other secondary metabolites

Streptomycin is an aminocyclitol-aminoglycoside antibiotic produced by Streptomyces griseus. Streptomycin consists of aminocyclitol (streptidine), 6-deoxyhexose (streptose), and N-methyl-L-glucosamine moieties, which are formed by independent biosynthetic pathways. All of the moieties are derived from D-glucose. The streptidine moiety is synthesized via myo-inositol, which is then oxidized at C-1 and transaminated to give scyllo-inosamine. After phosphorylation, the compound is transamidinated by arginine. The same procedure is repeated at the C-3 position. The streptose moiety is made from D-glucose via a dTDP-glucose pathway. The exact biosynthetic route for the N-methyl-L-glucosamine moiety is unknown, though the biosynthetic gene cluster have been proposed.

Related pathways:
  Polyketide sugar unit biosynthesis
